Biosynthesis of cofactors - Curtobacterium aetherium
KEGG pathway cuf01240
Organism: Curtobacterium aetherium (Prokaryotes > Bacteria > Actinomycetota > Curtobacterium)
Derived from the reference map by orthology, which does not show that the pathway is active here.
Only part of this genome's gene assignments is listed here.
Class: Pathway map

Lipoic acid biosynthesis, plants and bacteria, octanoyl-ACP => dihydrolipoyl-E2/H (module M00881, complete in this genome)
1. Octanoyl-[acp] => [Lipoyl-carrier protein E2]-N6-octanoyl-L-lysine. Octanoyl-[acp] + Lipoyl-carrier protein E2 <=> [Lipoyl-carrier protein E2]-N6-octanoyl-L-lysine + Acyl-carrier protein (R12427, EC 2.3.1.181). Catalysed by lipoyl(octanoyl) transferase: lipB (KM842_03645).
2. [Lipoyl-carrier protein E2]-N6-octanoyl-L-lysine => Enzyme N6-(dihydrolipoyl)lysine. [Lipoyl-carrier protein E2]-N6-octanoyl-L-lysine + [Fe-S] cluster scaffold protein carrying a [4Fe-4S]2+ cluster + 2 S-Adenosyl-L-methionine + 2 Reduced [2Fe-2S] ferredoxin + 8 H+ <=> Enzyme N6-(dihydrolipoyl)lysine + [Fe-S] cluster scaffold protein + 2 Hydrogen sulfide + 4 Fe2+ + 2 L-Methionine + 2 5'-Deoxyadenosine + 2 Oxidized [2Fe-2S] ferredoxin (R12423, EC 2.8.1.8). Catalysed by lipoyl synthase: lipA (KM842_03640).
3. From the substrate of step 1: Octanoyl-[acp] => [Glycine cleavage system H]-N6-octanoyl-L-lysine. Octanoyl-[acp] + Glycine cleavage system H <=> [Glycine cleavage system H]-N6-octanoyl-L-lysine + Acyl-carrier protein (R12428, EC 2.3.1.181). Catalysed by lipoyl(octanoyl) transferase: lipB.
4. [Glycine cleavage system H]-N6-octanoyl-L-lysine => Dihydrolipoylprotein. [Glycine cleavage system H]-N6-octanoyl-L-lysine + [Fe-S] cluster scaffold protein carrying a [4Fe-4S]2+ cluster + 2 S-Adenosyl-L-methionine + 2 Reduced [2Fe-2S] ferredoxin + 8 H+ <=> Dihydrolipoylprotein + [Fe-S] cluster scaffold protein + 2 Hydrogen sulfide + 4 Fe2+ + 2 L-Methionine + 2 5'-Deoxyadenosine + 2 Oxidized [2Fe-2S] ferredoxin (R12424, EC 2.8.1.8). Catalysed by lipoyl synthase: lipA.

Coenzyme A biosynthesis, pantothenate => CoA (module M00120, complete in this genome)
1. Pantothenate => D-4'-Phosphopantothenate. ATP + Pantothenate <=> ADP + D-4'-Phosphopantothenate (R03018, EC 2.7.1.33). Catalysed by type I pantothenate kinase: coaA (KM842_14665).
2. D-4'-Phosphopantothenate => (R)-4'-Phosphopantothenoyl-L-cysteine. Reaction R04230 or R04231.
3. (R)-4'-Phosphopantothenoyl-L-cysteine => Pantetheine 4'-phosphate. Reaction R03269.
4. Pantetheine 4'-phosphate => Dephospho-CoA. ATP + Pantetheine 4'-phosphate <=> Diphosphate + Dephospho-CoA (R03035, EC 2.7.7.3). Catalysed by pantetheine-phosphate adenylyltransferase: coaD (KM842_03590).
5. Dephospho-CoA => CoA. ATP + Dephospho-CoA <=> ADP + CoA (R00130, EC 2.7.1.24). Catalysed by dephospho-CoA kinase: coaE (KM842_04740).

Adenine ribonucleotide biosynthesis, IMP => ADP,ATP (module M00049, complete in this genome)
1. IMP => N6-(1,2-Dicarboxyethyl)-AMP. Reaction R01135.
2. N6-(1,2-Dicarboxyethyl)-AMP => AMP. N6-(1,2-Dicarboxyethyl)-AMP <=> Fumarate + AMP (R01083, EC 4.3.2.2). Catalysed by adenylosuccinate lyase: purB (KM842_11550).
3. AMP => ADP. Reaction R00127 or R00333.
4. ADP => ATP. ATP + NDP <=> ADP + Nucleoside triphosphate (R00331, EC 2.7.4.6). Catalysed by nucleoside-diphosphate kinase: ndk (KM842_08065).

Pyrimidine ribonucleotide biosynthesis, UMP => UDP/UTP,CDP/CTP (module M00052, partly present)
1. UMP <=> UDP. ATP + UMP <=> ADP + UDP (R00158, EC 2.7.4.22). Catalysed by uridylate kinase: pyrH (KM842_03770).
2. UDP <=> UTP. ATP + UDP <=> ADP + UTP (R00156, EC 2.7.4.6). Catalysed by nucleoside-diphosphate kinase: ndk.
3. UTP => CTP. Reaction R00571 or R00573.
4. CTP <=> CDP. ATP + CDP <=> ADP + CTP (R00570, EC 2.7.4.6). Catalysed by nucleoside-diphosphate kinase: ndk.

NAD biosynthesis, aspartate => quinolinate => NAD (module M00115, partly present)
1. L-Aspartate => Iminoaspartate. Reaction R00481 or R07410 or R07407.
2. Iminoaspartate => Quinolinate. Quinolinate + 2 H2O + Orthophosphate <=> Iminoaspartate + Glycerone phosphate (R04292, EC 2.5.1.72). Catalysed by quinolinate synthase: nadA (KM842_01930).
3. Quinolinate => Nicotinate D-ribonucleotide. Reaction R03348.
4. Nicotinate D-ribonucleotide => Deamino-NAD+. ATP + Nicotinate D-ribonucleotide <=> Diphosphate + Deamino-NAD+ (R03005, EC 2.7.7.18). Catalysed by nicotinate-nucleotide adenylyltransferase: nadD (KM842_08005).
5. Deamino-NAD+ => NAD+. ATP + Deamino-NAD+ + Ammonia <=> AMP + Diphosphate + NAD+ (R00189, EC 6.3.1.5). Catalysed by NAD+ synthase: nadE (KM842_15510).

Further reactions
Isochorismate => 2-Succinyl-5-enolpyruvyl-6-hydroxy-3-cyclohexene-1-carboxylate. Isochorismate + 2-Oxoglutarate <=> 2-Succinyl-5-enolpyruvyl-6-hydroxy-3-cyclohexene-1-carboxylate + CO2 (R08165, EC 2.2.1.9). Catalysed by 2-succinyl-5-enolpyruvyl-6-hydroxy-3-cyclohexene-1-carboxylate synthase: menD (KM842_02325).
(S)-4-Amino-5-oxopentanoate => 5-Aminolevulinate. 5-Aminolevulinate <=> (S)-4-Amino-5-oxopentanoate (R02272, EC 5.4.3.8). Catalysed by glutamate-1-semialdehyde 2,1-aminomutase: hemL (KM842_12885).
5-Aminolevulinate => Porphobilinogen. 2 5-Aminolevulinate <=> Porphobilinogen + 2 H2O (R00036, EC 4.2.1.24). Catalysed by porphobilinogen synthase: hemB (KM842_12890).
Porphobilinogen => Hydroxymethylbilane. 4 Porphobilinogen + H2O <=> Hydroxymethylbilane + 4 Ammonia (R00084, EC 2.5.1.61). Catalysed by hydroxymethylbilane synthase: hemC (KM842_12900).
Uroporphyrinogen III => Coproporphyrinogen III. Uroporphyrinogen III <=> Coproporphyrinogen III + 4 CO2 (R03197, EC 4.1.1.37). Catalysed by uroporphyrinogen decarboxylase: hemE (KM842_12935).
GTP => 2,5-Diamino-6-(5-phospho-D-ribosylamino)pyrimidin-4(3H)-one. GTP + 4 H2O <=> Formate + 2,5-Diamino-6-(5-phospho-D-ribosylamino)pyrimidin-4(3H)-one + 2 Orthophosphate (R00425, EC 3.5.4.25). Catalysed by GTP cyclohydrolase II: ribA (KM842_02760).
2,5-Diamino-6-(5-phospho-D-ribosylamino)pyrimidin-4(3H)-one => 5-Amino-6-(5'-phosphoribosylamino)uracil. 2,5-Diamino-6-(5-phospho-D-ribosylamino)pyrimidin-4(3H)-one + H2O <=> 5-Amino-6-(5'-phosphoribosylamino)uracil + Ammonia (R03459, EC 3.5.4.26). Catalysed by diaminohydroxyphosphoribosylaminopyrimidine deaminase / 5-amino-6-(5-phosphoribosylamino)uracil reductase: ribD (KM842_02765).
5-Amino-6-(5'-phosphoribosylamino)uracil => 5-Amino-6-(5'-phospho-D-ribitylamino)uracil. 5-Amino-6-(5'-phospho-D-ribitylamino)uracil + NADP+ <=> 5-Amino-6-(5'-phosphoribosylamino)uracil + NADPH + H+ (R03458, EC 1.1.1.193). Catalysed by diaminohydroxyphosphoribosylaminopyrimidine deaminase / 5-amino-6-(5-phosphoribosylamino)uracil reductase: ribD.
D-Ribulose 5-phosphate => L-3,4-Dihydroxybutan-2-one 4-phosphate. D-Ribulose 5-phosphate <=> L-3,4-Dihydroxybutan-2-one 4-phosphate + Formate (R07281, EC 4.1.99.12). Catalysed by 3,4-dihydroxy 2-butanone 4-phosphate synthase: ribB (KM842_02045).
5-Amino-6-(1-D-ribitylamino)uracil + L-3,4-Dihydroxybutan-2-one 4-phosphate => 6,7-Dimethyl-8-(D-ribityl)lumazine. 5-Amino-6-(1-D-ribitylamino)uracil + L-3,4-Dihydroxybutan-2-one 4-phosphate <=> 6,7-Dimethyl-8-(D-ribityl)lumazine + 2 H2O + Orthophosphate (R04457, EC 2.5.1.78). Catalysed by 6,7-dimethyl-8-ribityllumazine synthase: ribH (KM842_02050).
4-Amino-2-methyl-5-(phosphooxymethyl)pyrimidine => 4-Amino-5-hydroxymethyl-2-methylpyrimidine diphosphate. ATP + 4-Amino-2-methyl-5-(phosphooxymethyl)pyrimidine <=> ADP + 4-Amino-5-hydroxymethyl-2-methylpyrimidine diphosphate (R04509, EC 2.7.4.7). Catalysed by hydroxymethylpyrimidine kinase / phosphomethylpyrimidine kinase / thiamine-phosphate diphosphorylase: thiD (KM842_06935).
4-Amino-5-hydroxymethyl-2-methylpyrimidine diphosphate + 2-(2-Carboxy-4-methylthiazol-5-yl)ethyl phosphate => Thiamin monophosphate. 4-Amino-5-hydroxymethyl-2-methylpyrimidine diphosphate + 2-(2-Carboxy-4-methylthiazol-5-yl)ethyl phosphate <=> Thiamin monophosphate + Diphosphate + CO2 (R10712, EC 2.5.1.3). Catalysed by hydroxymethylpyrimidine kinase / phosphomethylpyrimidine kinase / thiamine-phosphate diphosphorylase: thiD.
Thiamin monophosphate => Thiamin diphosphate. ATP + Thiamin monophosphate <=> ADP + Thiamin diphosphate (R00617, EC 2.7.4.16). Catalysed by thiamine-monophosphate kinase: thiL (KM842_03575).
D-Fructose 6-phosphate => D-Mannose 6-phosphate. D-Mannose 6-phosphate <=> D-Fructose 6-phosphate (R00772, EC 5.3.1.8). Catalysed by mannose-6-phosphate isomerase: manA (KM842_03180).
7,8-Dihydroneopterin => 6-(Hydroxymethyl)-7,8-dihydropterin. 7,8-Dihydroneopterin <=> Glycolaldehyde + 6-(Hydroxymethyl)-7,8-dihydropterin (R03504, EC 4.1.2.25). Catalysed by 7,8-dihydroneopterin aldolase/epimerase/oxygenase: folB (KM842_12650).
6-(Hydroxymethyl)-7,8-dihydropterin => Dihydropteroate. 6-(Hydroxymethyl)-7,8-dihydropterin + 4-Aminobenzoate <=> Dihydropteroate + H2O (R03066, EC 2.5.1.15). Catalysed by dihydropteroate synthase: folP (KM842_12655).
6-Hydroxymethyl-7,8-dihydropterin diphosphate => Dihydropteroate. 6-Hydroxymethyl-7,8-dihydropterin diphosphate + 4-Aminobenzoate <=> Diphosphate + Dihydropteroate (R03067, EC 2.5.1.15). Catalysed by dihydropteroate synthase: folP.
D-Glucose 1-phosphate => UDP-glucose. UTP + D-Glucose 1-phosphate <=> Diphosphate + UDP-glucose (R00289, EC 2.7.7.9). Catalysed by UTP--glucose-1-phosphate uridylyltransferase: galU (KM842_15620).
UDP-glucose => UDP-glucuronate. UDP-glucose + H2O + 2 NAD+ <=> UDP-glucuronate + 2 NADH + 2 H+ (R00286, EC 1.1.1.22). Catalysed by UDPglucose 6-dehydrogenase: KM842_03000.
L-Glutamine => Carbamoyl phosphate. 2 ATP + L-Glutamine + HCO3- + H2O <=> 2 ADP + Orthophosphate + L-Glutamate + Carbamoyl phosphate (R00575, EC 6.3.5.5). Catalysed by carbamoyl-phosphate synthase large subunit: carB (KM842_04575); carbamoyl-phosphate synthase small subunit: carA (KM842_04570).
N-Carbamoyl-L-aspartate => (S)-Dihydroorotate. (S)-Dihydroorotate + H2O <=> N-Carbamoyl-L-aspartate (R01993, EC 3.5.2.3). Catalysed by dihydroorotase: KM842_04560.
Orotidine 5'-phosphate => UMP. Orotidine 5'-phosphate <=> UMP + CO2 (R00965, EC 4.1.1.23). Catalysed by orotidine-5'-phosphate decarboxylase: pyrF (KM842_04580).
GTP => (8S)-3',8-Cyclo-7,8-dihydroguanosine 5'-triphosphate. GTP + S-Adenosyl-L-methionine + Reduced acceptor <=> (8S)-3',8-Cyclo-7,8-dihydroguanosine 5'-triphosphate + 5'-Deoxyadenosine + L-Methionine + Acceptor (R09394, EC 4.1.99.22). Catalysed by GTP 3',8-cyclase: moaA (KM842_00955).
(8S)-3',8-Cyclo-7,8-dihydroguanosine 5'-triphosphate => Precursor Z. (8S)-3',8-Cyclo-7,8-dihydroguanosine 5'-triphosphate + H2O <=> Precursor Z + Diphosphate (R11372, EC 4.6.1.17). Catalysed by cyclic pyranopterin monophosphate synthase: moaC (KM842_09995).
D-Ribose 5-phosphate + D-Glyceraldehyde 3-phosphate + L-Glutamine => Pyridoxal phosphate. D-Ribose 5-phosphate + D-Glyceraldehyde 3-phosphate + L-Glutamine <=> Pyridoxal phosphate + L-Glutamate + 3 H2O + Orthophosphate (R10089, EC 4.3.3.6). Catalysed by pyridoxal 5'-phosphate synthase pdxS subunit: pdxS (KM842_05320); pyridoxal 5'-phosphate synthase pdxT subunit: pdxT (KM842_05315).
Chorismate => 4-Amino-4-deoxychorismate. Chorismate + L-Glutamine <=> 4-Amino-4-deoxychorismate + L-Glutamate (R01716, EC 2.6.1.85). Catalysed by para-aminobenzoate synthetase: KM842_07980.
4-Amino-4-deoxychorismate => 4-Aminobenzoate. 4-Amino-4-deoxychorismate <=> 4-Aminobenzoate + Pyruvate (R05553, EC 4.1.3.38). Catalysed by 4-amino-4-deoxychorismate lyase: KM842_07910.
4-Methyl-5-(2-phosphooxyethyl)thiazole + 4-Amino-5-hydroxymethyl-2-methylpyrimidine diphosphate => Thiamin monophosphate. 4-Amino-5-hydroxymethyl-2-methylpyrimidine diphosphate + 4-Methyl-5-(2-phosphooxyethyl)thiazole <=> Diphosphate + Thiamin monophosphate (R03223, EC 2.5.1.3). Catalysed by hydroxymethylpyrimidine kinase / phosphomethylpyrimidine kinase / thiamine-phosphate diphosphorylase: thiD.
4-Amino-5-hydroxymethyl-2-methylpyrimidine => 4-Amino-2-methyl-5-(phosphooxymethyl)pyrimidine. ATP + 4-Amino-5-hydroxymethyl-2-methylpyrimidine <=> ADP + 4-Amino-2-methyl-5-(phosphooxymethyl)pyrimidine (R03471, EC 2.7.1.49). Catalysed by hydroxymethylpyrimidine kinase / phosphomethylpyrimidine kinase / thiamine-phosphate diphosphorylase: thiD.
5-(2-Hydroxyethyl)-4-methylthiazole => 4-Methyl-5-(2-phosphooxyethyl)thiazole. ATP + 5-(2-Hydroxyethyl)-4-methylthiazole <=> ADP + 4-Methyl-5-(2-phosphooxyethyl)thiazole (R04448, EC 2.7.1.50). Catalysed by hydroxyethylthiazole kinase: thiM (KM842_06925).
Enzyme N6-(dihydrolipoyl)lysine <=> Enzyme N6-(lipoyl)lysine. Enzyme N6-(dihydrolipoyl)lysine + NAD+ <=> Enzyme N6-(lipoyl)lysine + NADH + H+ (R07618, EC 1.8.1.4). Catalysed by dihydrolipoyl dehydrogenase: lpdA (KM842_05975).
L-Methionine => S-Adenosyl-L-methionine. Orthophosphate + Diphosphate + S-Adenosyl-L-methionine <=> ATP + L-Methionine + H2O (R00177, EC 2.5.1.6). Catalysed by S-adenosylmethionine synthetase: metK (KM842_04595).
Nicotinate => Nicotinate D-ribonucleotide. Nicotinate D-ribonucleotide + Diphosphate + ADP + Orthophosphate <=> Nicotinate + 5-Phospho-alpha-D-ribose 1-diphosphate + ATP + H2O + H+ (R01724, EC 6.3.4.21). Catalysed by nicotinate phosphoribosyltransferase: KM842_08700.

Other genes on the map
folK (KM842_12645): 2-amino-4-hydroxy-6-hydroxymethyldihydropteridine diphosphokinase [K00950; EC 2.7.6.3]

Modules complete in this genome
Adenine ribonucleotide biosynthesis, IMP => ADP,ATP (M00049)
Coenzyme A biosynthesis, pantothenate => CoA (M00120)
Lipoic acid biosynthesis, plants and bacteria, octanoyl-ACP => dihydrolipoyl-E2/H (M00881)
Pyridoxal phosphate biosynthesis, R5P + glyceraldehyde-3P + glutamine => pyridoxal-P (M00916)
